Fatty acid synthesis in Campylobacter jejuni subsp jejuni 2008 894
Subsystem of AGORA2 Campylobacter jejuni subsp jejuni 2008 894, a genome-scale metabolic model of Campylobacter jejuni subsp jejuni 2008 894, version 2.01. It holds 99 reactions and 7 genes.

- 2-methylpropionyl-ACP,isobutyryl-ACP + H+ + Malonyl-[acyl-carrier protein] → 4-methyl-3-oxo-pentanoyl-ACP + acyl carrier protein + CO2 in the cytosol. 2-methylpropionyl-ACPmalonyl-[acyl-carrier-protein] C-acyltransferase (decarboxylating) (EC 2.3.1.41), encoded by CJE146_RS08355 and (CJE146_RS03095 or CJE146_RS04795).
- 4-methyl-3-oxo-pentanoyl-ACP + H+ + NADPH ⇌ 4-methyl-3-hydroxy-pentanoyl-ACP + NADP+ in the cytosol. 4-methyl-3-oxo-pentanoyl-ACPNADP+ oxidoreductase (EC 1.1.1.100), encoded by CJE146_RS08390 or CJE146_RS00765.
- 3-methylbutanoyl-ACP,isovaleryl-ACP + H+ + Malonyl-[acyl-carrier protein] → 5-methyl-3-oxo-hexanoyl-ACP + acyl carrier protein + CO2 in the cytosol. 3-methylbutanoyl-ACPmalonyl-[acyl-carrier-protein] C-acyltransferase (decarboxylating) (EC 2.3.1.41), encoded by (CJE146_RS03095 or CJE146_RS04795) and CJE146_RS08355.
- 5-methyl-3-oxo-hexanoyl-ACP + H+ + NADPH ⇌ 5-methyl-3-hydroxy-hexanoyl-ACP + NADP+ in the cytosol. 5-methyl-3-oxo-hexanoyl-ACPNADP+ oxidoreductase (EC 1.1.1.100), encoded by CJE146_RS08390 or CJE146_RS00765.
- 5-methyl-3-hydroxy-hexanoyl-ACP → 5-methyl-trans-hex-2-enoyl-ACP + H2O in the cytosol. 5-methyl-3-hydroxy-hexanoyl-ACP hydro-lyase (EC 4.2.1.59), no gene assigned.
- 5-methyl-trans-hex-2-enoyl-ACP + H+ + NADH → 5-methyl-hexanoyl-ACP + NAD+ in the cytosol. 5-methyl-trans-hex-2-enoyl-ACPNAD+ oxidoreductase (A-specific) (EC 1.3.1.9), encoded by CJE146_RS02880.
- 5-methyl-hexanoyl-ACP + H+ + Malonyl-[acyl-carrier protein] → 7-methyl-3-oxo-octanoyl-ACP + acyl carrier protein + CO2 in the cytosol. 5-methyl-hexanoyl-ACPmalonyl-[acyl-carrier-protein] C-acyltransferase (decarboxylating) (EC 2.3.1.41), encoded by (CJE146_RS03095 or CJE146_RS04795) and CJE146_RS08355.
- 7-methyl-3-oxo-octanoyl-ACP + H+ + NADPH ⇌ 7-methyl-3-hydroxy-octanoyl-ACP + NADP+ in the cytosol. 7-methyl-3-oxo-octanoyl-ACPNADP+ oxidoreductase (EC 1.1.1.100), encoded by CJE146_RS08390 or CJE146_RS00765.
- 7-methyl-3-hydroxy-octanoyl-ACP → 7-methyl-trans-oct-2-enoyl-ACP + H2O in the cytosol. 7-methyl-3-hydroxy-octanoyl-ACP hydro-lyase (EC 4.2.1.59), no gene assigned.
- 7-methyl-trans-oct-2-enoyl-ACP + H+ + NADH → 7-methyl-octanoyl-ACP + NAD+ in the cytosol. 7-methyl-trans-oct-2-enoyl-ACPNAD+ oxidoreductase (A-specific) (EC 1.3.1.9), encoded by CJE146_RS02880.
- 7-methyl-octanoyl-ACP + H+ + Malonyl-[acyl-carrier protein] → 9-methyl-3-oxo-decanoyl-ACP + acyl carrier protein + CO2 in the cytosol. 7-methyl-octanoyl-ACPmalonyl-[acyl-carrier-protein] C-acyltransferase (decarboxylating) (EC 2.3.1.41), encoded by (CJE146_RS04795 or CJE146_RS03095) and CJE146_RS08355.
- 9-methyl-3-oxo-decanoyl-ACP + H+ + NADPH ⇌ 9-methyl-3-hydroxy-decanoyl-ACP + NADP+ in the cytosol. 9-methyl-3-oxo-decanoyl-ACPNADP+ oxidoreductase (EC 1.1.1.100), encoded by CJE146_RS00765 or CJE146_RS08390.
- 9-methyl-3-hydroxy-decanoyl-ACP → 9-methyl-trans-dec-2-enoyl-ACP + H2O in the cytosol. 9-methyl-3-hydroxy-decanoyl-ACP hydro-lyase (EC 4.2.1.59), no gene assigned.
- 9-methyl-trans-dec-2-enoyl-ACP + H+ + NADH → 9-methyl-decanoyl-ACP + NAD+ in the cytosol. 9-methyl-trans-dec-2-enoyl-ACPNAD+ oxidoreductase (A-specific) (EC 1.3.1.9), encoded by CJE146_RS02880.
- 9-methyl-decanoyl-ACP + H+ + Malonyl-[acyl-carrier protein] → 11-methyl-3-oxo-dodecanoyl-ACP + acyl carrier protein + CO2 in the cytosol. 9-methyl-decanoyl-ACPmalonyl-[acyl-carrier-protein] C-acyltransferase (decarboxylating) (EC 2.3.1.41), encoded by (CJE146_RS04795 or CJE146_RS03095) and CJE146_RS08355.
- 11-methyl-3-oxo-dodecanoyl-ACP + H+ + NADPH ⇌ 11-methyl-3-hydroxy-dodecanoyl-ACP + NADP+ in the cytosol. 11-methyl-3-oxo-dodecanoyl-ACPNADP+ oxidoreductase (EC 1.1.1.100), encoded by CJE146_RS08390 or CJE146_RS00765.
- 11-methyl-3-hydroxy-dodecanoyl-ACP → 11-methyl-trans-dodec-2-enoyl-ACP + H2O in the cytosol. 11-methyl-3-hydroxy-dodecanoyl-ACP hydro-lyase (EC 4.2.1.59), no gene assigned.
- 11-methyl-trans-dodec-2-enoyl-ACP + H+ + NADH → 11-methyl-dodecanoyl-ACP + NAD+ in the cytosol. 11-methyl-trans-dodec-2-enoyl-ACPNAD+ oxidoreductase (A-specific) (EC 1.3.1.9), encoded by CJE146_RS02880.
- 11-methyl-dodecanoyl-ACP + H+ + Malonyl-[acyl-carrier protein] → 13-methyl-3-oxo-tetra-decanoyl-ACP + acyl carrier protein + CO2 in the cytosol. 11-methyl-dodecanoyl-ACPmalonyl-[acyl-carrier-protein] C-acyltransferase (decarboxylating) (EC 2.3.1.41), encoded by (CJE146_RS04795 or CJE146_RS03095) and CJE146_RS08355.
- 13-methyl-3-oxo-tetra-decanoyl-ACP + H+ + NADPH ⇌ 13-methyl-3-hydroxy-tetra-decanoyl-ACP + NADP+ in the cytosol. 13-methyl-3-oxo-tetra-decanoyl-ACPNADP+ oxidoreductase (EC 1.1.1.100), encoded by CJE146_RS08390 or CJE146_RS00765.
- 13-methyl-3-hydroxy-tetra-decanoyl-ACP → 13-methyl-trans-tetra-dec-2-enoyl-ACP + H2O in the cytosol. 13-methyl-3-hydroxy-tetra-decanoyl-ACP hydro-lyase (EC 4.2.1.59), no gene assigned.
- 13-methyl-trans-tetra-dec-2-enoyl-ACP + H+ + NADH → 13-methyl-tetra-decanoyl-ACP + NAD+ in the cytosol. 13-methyl-trans-tetra-dec-2-enoyl-ACPNAD+ oxidoreductase (A-specific) (EC 1.3.1.9), encoded by CJE146_RS02880.
- 13-methyl-tetra-decanoyl-ACP + H+ + Malonyl-[acyl-carrier protein] → 15-methyl-3-oxo-hexa-decanoyl-ACP + acyl carrier protein + CO2 in the cytosol. 13-methyl-tetra-decanoyl-ACPmalonyl-[acyl-carrier-protein] C-acyltransferase (decarboxylating) (EC 2.3.1.41), encoded by CJE146_RS08355 and (CJE146_RS03095 or CJE146_RS04795).
- 15-methyl-3-oxo-hexa-decanoyl-ACP + H+ + NADPH ⇌ 15-methyl-3-hydroxy-hexa-decanoyl-ACP + NADP+ in the cytosol. 15-methyl-3-oxo-hexa-decanoyl-ACPNADP+ oxidoreductase (EC 1.1.1.100), encoded by CJE146_RS00765 or CJE146_RS08390.
- 15-methyl-3-hydroxy-hexa-decanoyl-ACP → 15-methyl-trans-hexa-dec-2-enoyl-ACP + H2O in the cytosol. 15-methyl-3-hydroxy-hexa-decanoyl-ACP hydro-lyase (EC 4.2.1.59), no gene assigned.
- 15-methyl-trans-hexa-dec-2-enoyl-ACP + H+ + NADH → 15-methyl-hexa-decanoyl-ACP + NAD+ in the cytosol. 15-methyl-trans-hexa-dec-2-enoyl-ACPNAD+ oxidoreductase (A-specific) (EC 1.3.1.9), encoded by CJE146_RS02880.
- 2-methylbutanoyl-ACP,2-methylbutyryl-ACP + H+ + Malonyl-[acyl-carrier protein] → 4-methyl-3-oxo-hexanoyl-ACP + acyl carrier protein + CO2 in the cytosol. 4-methyl-3-oxo-hexanoyl-ACPmalonyl-[acyl-carrier-protein] C-acyltransferase (decarboxylating) (EC 2.3.1.41), encoded by (CJE146_RS04795 or CJE146_RS03095) and CJE146_RS08355.
- 4-methyl-3-oxo-hexanoyl-ACP + H+ + NADPH ⇌ 4-methyl-3-hydroxy-hexanoyl-ACP + NADP+ in the cytosol. 4-methyl-3-oxo-hexanoyl-ACPNADP+ oxidoreductase (EC 1.1.1.100), encoded by CJE146_RS00765 or CJE146_RS08390.
- 4-methyl-3-hydroxy-hexanoyl-ACP → 4-methyl-trans-hex-2-enoyl-ACP + H2O in the cytosol. 4-methyl-3-hydroxy-hexanoyl-ACP hydro-lyase (EC 4.2.1.59), no gene assigned.
- 4-methyl-trans-hex-2-enoyl-ACP + H+ + NADH → 4-methyl-hexanoyl-ACP + NAD+ in the cytosol. 4-methyl-trans-hex-2-enoyl-ACPNAD+ oxidoreductase (A-specific) (EC 1.3.1.9), encoded by CJE146_RS02880.
- 4-methyl-hexanoyl-ACP + H+ + Malonyl-[acyl-carrier protein] → 6-methyl-3-oxo-octanoyl-ACP + acyl carrier protein + CO2 in the cytosol. 4-methyl-hexanoyl-ACPmalonyl-[acyl-carrier-protein] C-acyltransferase (decarboxylating) (EC 2.3.1.41), encoded by (CJE146_RS04795 or CJE146_RS03095) and CJE146_RS08355.
- 6-methyl-3-oxo-octanoyl-ACP + H+ + NADPH ⇌ 6-methyl-3-hydroxy-octanoyl-ACP + NADP+ in the cytosol. 6-methyl-3-oxo-octanoyl-ACPNADP+ oxidoreductase (EC 1.1.1.100), encoded by CJE146_RS00765 or CJE146_RS08390.
- 6-methyl-3-hydroxy-octanoyl-ACP → 6-methyl-trans-oct-2-enoyl-ACP + H2O in the cytosol. 6-methyl-3-hydroxy-octanoyl-ACP hydro-lyase (EC 4.2.1.59), no gene assigned.
- 6-methyl-trans-oct-2-enoyl-ACP + H+ + NADH → 6-methyl-octanoyl-ACP + NAD+ in the cytosol. 6-methyl-trans-oct-2-enoyl-ACPNAD+ oxidoreductase (A-specific) (EC 1.3.1.9), encoded by CJE146_RS02880.
- 6-methyl-octanoyl-ACP + H+ + Malonyl-[acyl-carrier protein] → 8-methyl-3-oxo-decanoyl-ACP + acyl carrier protein + CO2 in the cytosol. 6-methyl-octanoyl-ACPmalonyl-[acyl-carrier-protein] C-acyltransferase (decarboxylating) (EC 2.3.1.41), encoded by CJE146_RS08355 and (CJE146_RS03095 or CJE146_RS04795).
- 8-methyl-3-oxo-decanoyl-ACP + H+ + NADPH ⇌ 8-methyl-3-hydroxy-decanoyl-ACP + NADP+ in the cytosol. 8-methyl-3-oxo-decanoyl-ACPNADP+ oxidoreductase (EC 1.1.1.100), encoded by CJE146_RS00765 or CJE146_RS08390.
- 8-methyl-3-hydroxy-decanoyl-ACP → 8-methyl-trans-dec-2-enoyl-ACP + H2O in the cytosol. 8-methyl-3-hydroxy-decanoyl-ACP hydro-lyase (EC 4.2.1.59), no gene assigned.
- 8-methyl-trans-dec-2-enoyl-ACP + H+ + NADH → 8-methyl-decanoyl-ACP + NAD+ in the cytosol. 8-methyl-trans-dec-2-enoyl-ACPNAD+ oxidoreductase (A-specific) (EC 1.3.1.9), encoded by CJE146_RS02880.
- 8-methyl-decanoyl-ACP + H+ + Malonyl-[acyl-carrier protein] → 10-methyl-3-oxo-dodecanoyl-ACP + acyl carrier protein + CO2 in the cytosol. 8-methyl-decanoyl-ACPmalonyl-[acyl-carrier-protein] C-acyltransferase (decarboxylating) (EC 2.3.1.41), encoded by CJE146_RS08355 and (CJE146_RS04795 or CJE146_RS03095).
- 10-methyl-3-oxo-dodecanoyl-ACP + H+ + NADPH ⇌ 10-methyl-3-hydroxy-dodecanoyl-ACP + NADP+ in the cytosol. 10-methyl-3-oxo-dodecanoyl-ACPNADP+ oxidoreductase (EC 1.1.1.100), encoded by CJE146_RS08390 or CJE146_RS00765.
- 10-methyl-3-hydroxy-dodecanoyl-ACP → 10-methyl-trans-dodec-2-enoyl-ACP + H2O in the cytosol. 10-methyl-3-hydroxy-dodecanoyl-ACP hydro-lyase (EC 4.2.1.59), no gene assigned.
- 10-methyl-trans-dodec-2-enoyl-ACP + H+ + NADH → 10-methyl-dodecanoyl-ACP + NAD+ in the cytosol. 10-methyl-trans-dodec-2-enoyl-ACPNAD+ oxidoreductase (A-specific) (EC 1.3.1.9), encoded by CJE146_RS02880.
- 10-methyl-dodecanoyl-ACP + H+ + Malonyl-[acyl-carrier protein] → 12-methyl-3-oxo-tetra-decanoyl-ACP + acyl carrier protein + CO2 in the cytosol. 10-methyl-dodecanoyl-ACPmalonyl-[acyl-carrier-protein] C-acyltransferase (decarboxylating) (EC 2.3.1.41), encoded by (CJE146_RS04795 or CJE146_RS03095) and CJE146_RS08355.
- 12-methyl-3-oxo-tetra-decanoyl-ACP + H+ + NADPH ⇌ 12-methyl-3-hydroxy-tetra-decanoyl-ACP + NADP+ in the cytosol. 12-methyl-3-oxo-tetra-decanoyl-ACPNADP+ oxidoreductase (EC 1.1.1.100), encoded by CJE146_RS00765 or CJE146_RS08390.
- 12-methyl-3-hydroxy-tetra-decanoyl-ACP → 12-methyl-trans-tetra-dec-2-enoyl-ACP + H2O in the cytosol. 12-methyl-3-hydroxy-tetra-decanoyl-ACP hydro-lyase (EC 4.2.1.59), no gene assigned.
- 12-methyl-trans-tetra-dec-2-enoyl-ACP + H+ + NADH → 12-methyl-tetra-decanoyl-ACP + NAD+ in the cytosol. 12-methyl-trans-tetra-dec-2-enoyl-ACPNAD+ oxidoreductase (A-specific) (EC 1.3.1.9), encoded by CJE146_RS02880.
- 12-methyl-tetra-decanoyl-ACP + H+ + Malonyl-[acyl-carrier protein] → 14-methyl-3-oxo-hexa-decanoyl-ACP + acyl carrier protein + CO2 in the cytosol. 12-methyl-tetra-decanoyl-ACPmalonyl-[acyl-carrier-protein] C-acyltransferase (decarboxylating) (EC 2.3.1.41), encoded by CJE146_RS08355 and (CJE146_RS03095 or CJE146_RS04795).
- 14-methyl-3-oxo-hexa-decanoyl-ACP + H+ + NADPH ⇌ 14-methyl-3-hydroxy-hexa-decanoyl-ACP + NADP+ in the cytosol. 14-methyl-3-oxo-hexa-decanoyl-ACPNADP+ oxidoreductase (EC 1.1.1.100), encoded by CJE146_RS00765 or CJE146_RS08390.
- 14-methyl-3-hydroxy-hexa-decanoyl-ACP → 14-methyl-trans-hexa-dec-2-enoyl-ACP + H2O in the cytosol. 14-methyl-3-hydroxy-hexa-decanoyl-ACP hydro-lyase (EC 4.2.1.59), no gene assigned.
- 14-methyl-trans-hexa-dec-2-enoyl-ACP + H+ + NADH → 14-methyl-hexa-decanoyl-ACP + NAD+ in the cytosol. 14-methyl-trans-hexa-dec-2-enoyl-ACPNAD+ oxidoreductase (A-specific) (EC 1.3.1.9), encoded by CJE146_RS02880.
- 10-methyl-trans-undec-2-enoyl-ACP + H+ + NADH → 10-methyl-undecanoyl-ACP + NAD+ in the cytosol. 10-methyl-trans-undec-2-enoyl-ACPNAD+ oxidoreductase (A-specific) (EC 1.3.1.9), encoded by CJE146_RS02880.
- 10-methyl-undecanoyl-ACP + H+ + Malonyl-[acyl-carrier protein] → 12-methyl-3-oxo-tridecanoyl-ACP + acyl carrier protein + CO2 in the cytosol. 10-methyl-undecanoyl-ACPmalonyl-[acyl-carrier-protein] C-acyltransferase (decarboxylating) (EC 2.3.1.41), encoded by (CJE146_RS03095 or CJE146_RS04795) and CJE146_RS08355.
- 12-methyl-3-oxo-tridecanoyl-ACP + H+ + NADPH ⇌ 12-methyl-3-hydroxy-tridecanoyl-ACP + NADP+ in the cytosol. 12-methyl-3-oxo-tridecanoyl-ACPNADP+ oxidoreductase (EC 1.1.1.100), encoded by CJE146_RS00765 or CJE146_RS08390.
- 12-methyl-trans-tridec-2-enoyl-ACP + H+ + NADH → 12-methyl-tridecanoyl-ACP + NAD+ in the cytosol. 12-methyl-trans-tridec-2-enoyl-ACPNAD+ oxidoreductase (A-specific) (EC 1.3.1.9), encoded by CJE146_RS02880.
- 12-methyl-tridecanoyl-ACP + H+ + Malonyl-[acyl-carrier protein] → 14-methyl-3-oxo-pentadecanoyl-ACP + acyl carrier protein + CO2 in the cytosol. 12-methyl-tridecanoyl-ACPmalonyl-[acyl-carrier-protein] C-acyltransferase (decarboxylating) (EC 2.3.1.41), encoded by CJE146_RS08355 and (CJE146_RS04795 or CJE146_RS03095).
- 14-methyl-3-oxo-pentadecanoyl-ACP + H+ + NADPH ⇌ 14-methyl-3-hydroxy-pentadecanoyl-ACP + NADP+ in the cytosol. 14-methyl-3-oxo-pentadecanoyl-ACPNADP+ oxidoreductase (EC 1.1.1.100), encoded by CJE146_RS00765 or CJE146_RS08390.
- 14-methyl-trans-pentadec-2-enoyl-ACP + H+ + NADH → 14-methyl-pentadecanoyl-ACP + NAD+ in the cytosol. 14-methyl-trans-pentadec-2-enoyl-ACPNAD+ oxidoreductase (A-specific) (EC 1.3.1.9), encoded by CJE146_RS02880.
- 4-methyl-trans-pent-2-enoyl-ACP + H+ + NADH → 4-methyl-pentanoyl-ACP + NAD+ in the cytosol. 4-methyl-trans-pent-2-enoyl-ACPNAD+ oxidoreductase (A-specific) (EC 1.3.1.9), encoded by CJE146_RS02880.
- 4-methyl-pentanoyl-ACP + H+ + Malonyl-[acyl-carrier protein] → 6-methyl-3-oxo-heptanoyl-ACP + acyl carrier protein + CO2 in the cytosol. 4-methyl-pentanoyl-ACPmalonyl-[acyl-carrier-protein] C-acyltransferase (decarboxylating) (EC 2.3.1.41), encoded by (CJE146_RS03095 or CJE146_RS04795) and CJE146_RS08355.
- 6-methyl-3-oxo-heptanoyl-ACP + H+ + NADPH ⇌ 6-methyl-3-hydroxy-heptanoyl-ACP + NADP+ in the cytosol. 6-methyl-3-oxo-heptanoyl-ACPNADP+ oxidoreductase (EC 1.1.1.100), encoded by CJE146_RS08390 or CJE146_RS00765.
- 6-methyl-trans-hept-2-enoyl-ACP + H+ + NADH → 6-methyl-heptanoyl-ACP + NAD+ in the cytosol. 6-methyl-trans-hept-2-enoyl-ACPNAD+ oxidoreductase (A-specific) (EC 1.3.1.9), encoded by CJE146_RS02880.
- 6-methyl-heptanoyl-ACP + H+ + Malonyl-[acyl-carrier protein] → 8-methyl-3-oxo-nonanoyl-ACP + acyl carrier protein + CO2 in the cytosol. 6-methyl-heptanoyl-ACPmalonyl-[acyl-carrier-protein] C-acyltransferase (decarboxylating) (EC 2.3.1.41), encoded by (CJE146_RS04795 or CJE146_RS03095) and CJE146_RS08355.
- 8-methyl-3-oxo-nonanoyl-ACP + H+ + NADPH ⇌ 8-methyl-3-hydroxy-nonanoyl-ACP + NADP+ in the cytosol. 8-methyl-3-oxo-nonanoyl-ACPNADP+ oxidoreductase (EC 1.1.1.100), encoded by CJE146_RS08390 or CJE146_RS00765.
- 8-methyl-trans-non-2-enoyl-ACP + H+ + NADH → 8-methyl-nonanoyl-ACP + NAD+ in the cytosol. 8-methyl-trans-non-2-enoyl-ACPNAD+ oxidoreductase (A-specific) (EC 1.3.1.9), encoded by CJE146_RS02880.
- 8-methyl-nonanoyl-ACP + H+ + Malonyl-[acyl-carrier protein] → 10-methyl-3-oxo-undecanoyl-ACP + acyl carrier protein + CO2 in the cytosol. 8-methyl-nonanoyl-ACPmalonyl-[acyl-carrier-protein] C-acyltransferase (decarboxylating) (EC 2.3.1.41), encoded by (CJE146_RS04795 or CJE146_RS03095) and CJE146_RS08355.
- 10-methyl-3-oxo-undecanoyl-ACP + H+ + NADPH ⇌ 10-methyl-3-hydroxy-undecanoyl-ACP + NADP+ in the cytosol. 10-methyl-3-oxo-undecanoyl-ACPNADP+ oxidoreductase (EC 1.1.1.100), encoded by CJE146_RS00765 or CJE146_RS08390.
- Acetyl-ACP + H+ + Malonyl-[acyl-carrier protein] → acyl carrier protein + Acetoacetyl-ACP + CO2 in the cytosol. beta-ketoacyl-ACP synthase (EC 2.3.1.41), encoded by (CJE146_RS04795 or CJE146_RS03095) and CJE146_RS08355.
- Acetoacetyl-ACP + H+ + NADPH ⇌ (3R)-3-Hydroxyacyl-[acyl-carrier protein] + NADP+ in the cytosol. 3-oxoacyl-[acyl-carrier-protein] reductase (n-C4:0) (EC 1.1.1.100), encoded by (CJE146_RS00765 or CJE146_RS08390) or WP_002881168.1.
- (3R)-3-Hydroxyacyl-[acyl-carrier protein] → But-2-enoyl-[acyl-carrier protein] + H2O in the cytosol. 3-hydroxyacyl-[acyl-carrier-protein] dehydratase (n-C4:0) (EC 4.2.1.59), no gene assigned.
- But-2-enoyl-[acyl-carrier protein] + H+ + NADH → Butyryl-ACP (n-C4:0ACP) + NAD+ in the cytosol. enoyl-[acyl-carrier-protein] reductase (NADH) (n-C4:0) (EC 1.3.1.9), encoded by CJE146_RS02880.
- Butyryl-ACP (n-C4:0ACP) + H+ + Malonyl-[acyl-carrier protein] → 3-Oxohexanoyl-[acyl-carrier protein] + acyl carrier protein + CO2 in the cytosol. 3-oxoacyl-[acyl-carrier-protein] synthase (n-C6:0) (EC 2.3.1.41), encoded by (CJE146_RS03095 or CJE146_RS04795) and CJE146_RS08355.
- 3-Oxohexanoyl-[acyl-carrier protein] + H+ + NADPH ⇌ (R)-3-Hydroxyhexanoyl-[acyl-carrier protein] + NADP+ in the cytosol. 3-oxoacyl-[acyl-carrier-protein] reductase (n-C6:0) (EC 1.1.1.100), encoded by (CJE146_RS08390 or CJE146_RS00765) or WP_002881168.1.
- (R)-3-Hydroxyhexanoyl-[acyl-carrier protein] → H2O + trans-Hex-2-enoyl-[acyl-carrier protein] in the cytosol. 3-hydroxyacyl-[acyl-carrier-protein] dehydratase (n-C6:0) (EC 4.2.1.59), no gene assigned.
- H+ + NADH + trans-Hex-2-enoyl-[acyl-carrier protein] → Hexanoyl-ACP (n-C6:0ACP) + NAD+ in the cytosol. enoyl-[acyl-carrier-protein] reductase (NADH) (n-C6:0) (EC 1.3.1.9), encoded by CJE146_RS02880.
- H+ + Hexanoyl-ACP (n-C6:0ACP) + Malonyl-[acyl-carrier protein] → 3-Oxooctanoyl-[acyl-carrier protein] + acyl carrier protein + CO2 in the cytosol. 3-oxoacyl-[acyl-carrier-protein] synthase (n-C8:0) (EC 2.3.1.41), encoded by (CJE146_RS04795 or CJE146_RS03095) and CJE146_RS08355.
- 3-Oxooctanoyl-[acyl-carrier protein] + H+ + NADPH ⇌ (R)-3-Hydroxyoctanoyl-[acyl-carrier protein] + NADP+ in the cytosol. 3-oxoacyl-[acyl-carrier-protein] reductase (n-C8:0) (EC 1.1.1.100), encoded by (CJE146_RS08390 or CJE146_RS00765) or WP_002881168.1.
- (R)-3-Hydroxyoctanoyl-[acyl-carrier protein] → H2O + trans-Oct-2-enoyl-[acyl-carrier protein] in the cytosol. 3-hydroxyacyl-[acyl-carrier-protein] dehydratase (n-C8:0) (EC 4.2.1.59), no gene assigned.
- H+ + NADH + trans-Oct-2-enoyl-[acyl-carrier protein] → NAD+ + Octanoyl-ACP (n-C8:0ACP) in the cytosol. enoyl-[acyl-carrier-protein] reductase (NADH) (n-C8:0) (EC 1.3.1.9), encoded by CJE146_RS02880.
- H+ + Malonyl-[acyl-carrier protein] + Octanoyl-ACP (n-C8:0ACP) → 3-Oxodecanoyl-[acyl-carrier protein] + acyl carrier protein + CO2 in the cytosol. 3-oxoacyl-[acyl-carrier-protein] synthase (n-C10:0) (EC 2.3.1.41), encoded by (CJE146_RS03095 or CJE146_RS04795) and CJE146_RS08355.
- 3-Oxodecanoyl-[acyl-carrier protein] + H+ + NADPH ⇌ (R)-3-Hydroxydecanoyl-[acyl-carrier protein] + NADP+ in the cytosol. 3-oxoacyl-[acyl-carrier-protein] reductase (n-C10:0) (EC 1.1.1.100), encoded by (CJE146_RS00765 or CJE146_RS08390) or WP_002881168.1.
- (R)-3-Hydroxydecanoyl-[acyl-carrier protein] → H2O + trans-Dec-2-enoyl-[acyl-carrier protein] in the cytosol. 3-hydroxyacyl-[acyl-carrier-protein] dehydratase (n-C10:0) (EC 4.2.1.59), no gene assigned.
- H+ + NADH + trans-Dec-2-enoyl-[acyl-carrier protein] → Decanoyl-ACP (n-C10:0ACP) + NAD+ in the cytosol. enoyl-[acyl-carrier-protein] reductase (NADH) (n-C10:0) (EC 1.3.1.9), encoded by CJE146_RS02880.
- Decanoyl-ACP (n-C10:0ACP) + H+ + Malonyl-[acyl-carrier protein] → 3-Oxododecanoyl-[acyl-carrier protein] + acyl carrier protein + CO2 in the cytosol. 3-oxoacyl-[acyl-carrier-protein] synthase (n-C12:0) (EC 2.3.1.41), encoded by (CJE146_RS03095 or CJE146_RS04795) and CJE146_RS08355.
- 3-Oxododecanoyl-[acyl-carrier protein] + H+ + NADPH ⇌ (R)-3-Hydroxydodecanoyl-[acyl-carrier protein] + NADP+ in the cytosol. 3-oxoacyl-[acyl-carrier-protein] reductase (n-C12:0) (EC 1.1.1.100), encoded by (CJE146_RS08390 or CJE146_RS00765) or WP_002881168.1.
- (R)-3-Hydroxydodecanoyl-[acyl-carrier protein] → H2O + trans-Dodec-2-enoyl-[acyl-carrier protein] in the cytosol. 3-hydroxyacyl-[acyl-carrier-protein] dehydratase (n-C12:0) (EC 4.2.1.59), no gene assigned.
- H+ + NADH + trans-Dodec-2-enoyl-[acyl-carrier protein] → Dodecanoyl-ACP (n-C12:0ACP) + NAD+ in the cytosol. enoyl-[acyl-carrier-protein] reductase (NADH) (n-C12:0) (EC 1.3.1.9), encoded by CJE146_RS02880.
- Dodecanoyl-ACP (n-C12:0ACP) + H+ + Malonyl-[acyl-carrier protein] → 3-Oxotetradecanoyl-[acyl-carrier protein] + acyl carrier protein + CO2 in the cytosol. 3-oxoacyl-[acyl-carrier-protein] synthase (n-C14:0) (EC 2.3.1.41), encoded by CJE146_RS08355 and (CJE146_RS04795 or CJE146_RS03095).
- 3-Oxotetradecanoyl-[acyl-carrier protein] + H+ + NADPH ⇌ (R)-3-Hydroxytetradecanoyl-[acyl-carrier protein] + NADP+ in the cytosol. 3-oxoacyl-[acyl-carrier-protein] reductase (n-C14:0) (EC 1.1.1.100), encoded by (CJE146_RS00765 or CJE146_RS08390) or WP_002881168.1.
- (R)-3-Hydroxytetradecanoyl-[acyl-carrier protein] → H2O + trans-Tetradec-2-enoyl-[acyl-carrier protein] in the cytosol. 3-hydroxyacyl-[acyl-carrier-protein] dehydratase (n-C14:0) (EC 4.2.1.59), no gene assigned.
- H+ + NADH + trans-Tetradec-2-enoyl-[acyl-carrier protein] → Myristoyl-ACP (n-C14:0ACP) + NAD+ in the cytosol. enoyl-[acyl-carrier-protein] reductase (NADH) (n-C14:0) (EC 1.3.1.9), encoded by CJE146_RS02880.
- H+ + Malonyl-[acyl-carrier protein] + Myristoyl-ACP (n-C14:0ACP) → 3-Oxohexadecanoyl-[acyl-carrier protein] + acyl carrier protein + CO2 in the cytosol. 3-oxoacyl-[acyl-carrier-protein] synthase (n-C16:0) (EC 2.3.1.41), encoded by CJE146_RS08355 and (CJE146_RS03095 or CJE146_RS04795).
- 3-Oxohexadecanoyl-[acyl-carrier protein] + H+ + NADPH ⇌ R-3-hydroxypalmitoyl-[acyl-carrier protein] + NADP+ in the cytosol. 3-oxoacyl-[acyl-carrier-protein] reductase (n-C16:0) (EC 1.1.1.100), encoded by (CJE146_RS00765 or CJE146_RS08390) or WP_002881168.1.
- R-3-hydroxypalmitoyl-[acyl-carrier protein] → H2O + trans-Hexadec-2-enoyl-[acyl-carrier protein] in the cytosol. 3-hydroxyacyl-[acyl-carrier-protein] dehydratase (n-C16:0) (EC 4.2.1.59), no gene assigned.
- H+ + NADH + trans-Hexadec-2-enoyl-[acyl-carrier protein] → NAD+ + Palmitoyl-ACP (n-C16:0ACP) in the cytosol. enoyl-[acyl-carrier-protein] reductase (NADH) (n-C16:0) (EC 1.3.1.9), encoded by CJE146_RS02880.
- H+ + Malonyl-[acyl-carrier protein] + Palmitoyl-ACP (n-C16:0ACP) → 3-Oxooctadecanoyl-[acyl-carrier protein] + acyl carrier protein + CO2 in the cytosol. 3-oxoacyl-[acyl-carrier-protein] synthase (n-C18:0) (EC 2.3.1.41), encoded by (CJE146_RS04795 or CJE146_RS03095) and CJE146_RS08355.
- 3-Oxooctadecanoyl-[acyl-carrier protein] + H+ + NADPH ⇌ (R)-3-Hydroxyoctadecanoyl-[acyl-carrier protein] + NADP+ in the cytosol. 3-oxoacyl-[acyl-carrier-protein] reductase (n-C18:0) (EC 1.1.1.100), encoded by CJE146_RS08390 or CJE146_RS00765.
- (R)-3-Hydroxyoctadecanoyl-[acyl-carrier protein] → H2O + trans-octadec-2-enoyl-[acyl-carrier protein] in the cytosol. 3-hydroxyacyl-[acyl-carrier-protein] dehydratase (n-C18:0) (EC 4.2.1.59), no gene assigned.
- H+ + NADH + trans-octadec-2-enoyl-[acyl-carrier protein] → NAD+ + Octadecanoyl-ACP (n-C18:0ACP) in the cytosol. enoyl-[acyl-carrier-protein] reductase (NADH) (n-C18:0) (EC 1.3.1.9), encoded by CJE146_RS02880.
- 3-Oxostearoyl-ACP + H+ + NADPH → 3-Hydroxystearoyl-ACP + NADP+ in the cytosol. Fatty Acid Synthase Polyunsaturated Fatty Acid Biosynthesis (EC 2.3.1.85), encoded by WP_002881168.1.